Bartonella bacilliformis KC583 (ModelSEED/ProjectNotebooks): Exchange and demand reactions
Organism: Bartonella bacilliformis KC583
59 reactions.

Boundary reactions, extracellular space, both ways: Ala-Gln; 2-Oxoglutarate; H2O; gly-pro-L; L-methionine R-oxide; Sulfate; L-alanylglycine; Gly-Tyr; Zn2+; CO2; Spermidine; D-Serine; Gly-Phe; ala-L-glu-L; Cu2+; L-Tyrosine; L-Glutamate; Mg; Ala-Leu; Co2+; Nicotinamide ribonucleotide; Ala-His; BIOT; gly-asn-L; gly-glu-L; ala-L-Thr-L; ala-L-asp-L; Citrate; Glycerol-3-phosphate; K+; met-L-ala-L; Phosphate; Gly-Gln; Na+; Gly-Met; Ca2+; O2; D-Alanine; L-Methionine S-oxide; L-Methionine; Urea; Gly-Leu; Fe2+; L-Phenylalanine; Folate; Gly-Cys; Glycine; H+; Thiamin; gly-asp-L; Cl-; Mn2+; D-Methionine; L-Aspartate; L-Serine; fe3; Cys-Gly; L-Tryptophan.
Boundary reactions, cytosol, both ways: Biomass.